A KEGG organism pathway
Organism: Thioalkalivibrio sulfidiphilus (Prokaryotes > Bacteria > other Gammaproteobacteria > Thioalkalivibrio) (part 2 of 2)
The steps and any description are KEGG's general ones. This genome's genes are matched to them by orthology.

Further reactions:
L-Serine <=> O-Acetyl-L-serine. L-Serine + Acetyl-CoA <=> O-Acetyl-L-serine + CoA (R00586, EC 2.3.1.30). Catalysed by serine O-acetyltransferase: Tgr7_2061, Tgr7_2377.
Chorismate <=> Prephenate (R01715, EC 5.4.99.5). Catalysed by chorismate mutase / prephenate dehydratase: Tgr7_1538.
Prephenate <=> Phenylpyruvate. Prephenate <=> Phenylpyruvate + H2O + CO2 (R01373, EC 4.2.1.51). Catalysed by chorismate mutase / prephenate dehydratase: Tgr7_1538.
Phenylpyruvate <=> L-Phenylalanine. L-Phenylalanine + 2-Oxoglutarate <=> Phenylpyruvate + L-Glutamate (R00694, EC 2.6.1.1, 2.6.1.9). Catalysed by aspartate aminotransferase: Tgr7_1760; histidinol-phosphate aminotransferase: Tgr7_0746, Tgr7_1539.
L-Arogenate <=> L-Phenylalanine. L-Arogenate <=> L-Phenylalanine + H2O + CO2 (R00691, EC 4.2.1.51). Catalysed by chorismate mutase / prephenate dehydratase: Tgr7_1538.
L-Glutamate + L-Cysteine => gamma-L-Glutamyl-L-cysteine. ATP + L-Glutamate + L-Cysteine <=> ADP + Orthophosphate + gamma-L-Glutamyl-L-cysteine (R00894, EC 6.3.2.2). Catalysed by glutamate---cysteine ligase: Tgr7_0696.
L-Histidine => Hercynine. L-Histidine + 3 S-Adenosyl-L-methionine + H+ <=> Hercynine + 3 S-Adenosyl-L-homocysteine (R01169, EC 2.1.1.44). Catalysed by L-histidine Nalpha-methyltransferase: Tgr7_2473.
trans,trans-Farnesyl diphosphate <=> di-trans,poly-cis-Undecaprenyl diphosphate. trans,trans-Farnesyl diphosphate + 8 Isopentenyl diphosphate <=> di-trans,poly-cis-Undecaprenyl diphosphate + 8 Diphosphate (R06447, EC 2.5.1.31). Catalysed by undecaprenyl diphosphate synthase: Tgr7_1163.
trans,trans-Farnesyl diphosphate <=> all-trans-Octaprenyl diphosphate. trans,trans-Farnesyl diphosphate + 5 Isopentenyl diphosphate <=> all-trans-Octaprenyl diphosphate + 5 Diphosphate (R09248, EC 2.5.1.90). Catalysed by octaprenyl-diphosphate synthase: Tgr7_3205.
Acyl-carrier protein + Malonyl-CoA <=> Malonyl-[acyl-carrier protein]. Malonyl-CoA + Acyl-carrier protein <=> CoA + Malonyl-[acyl-carrier protein] (R01626, EC 2.3.1.39). Catalysed by [acyl-carrier-protein] S-malonyltransferase: Tgr7_1836.
Acetyl-CoA <=> Malonyl-CoA. ATP + Acetyl-CoA + HCO3- <=> ADP + Orthophosphate + Malonyl-CoA (R00742, EC 6.4.1.2). Catalysed by acetyl-CoA carboxylase, biotin carboxylase subunit: Tgr7_0368; acetyl-CoA carboxylase carboxyl transferase subunit alpha: Tgr7_1177; acetyl-CoA carboxylase carboxyl transferase subunit beta: Tgr7_1255; acetyl-CoA carboxylase biotin carboxyl carrier protein: Tgr7_0369.
Acetate <=> Acetyl-CoA. ATP + Acetate + CoA <=> AMP + Diphosphate + Acetyl-CoA (R00235, EC 6.2.1.1). Catalysed by acetyl-CoA synthetase: Tgr7_1019.
Malonyl-CoA <=> Dodecanoyl-[acyl-carrier protein]. Malonyl-CoA + Acetyl-CoA <=> Dodecanoyl-[acyl-carrier protein] (R11671). Catalysed by 3-oxoacyl-[acyl-carrier protein] reductase: Tgr7_0904, Tgr7_1835; enoyl-[acyl-carrier protein] reductase I: Tgr7_0946; [acyl-carrier-protein] S-malonyltransferase: Tgr7_1836.
L-Aspartate <=> Oxaloacetate. L-Aspartate + 2-Oxoglutarate <=> Oxaloacetate + L-Glutamate (R00355, EC 2.6.1.1). Catalysed by aspartate aminotransferase: Tgr7_1760.
2,3-Bis-(O-geranylgeranyl)-sn-glycerol 1-phosphate <=> 2,3-Bis-(O-phytanyl)-sn-glycerol 1-phosphate. 2,3-Bis-(O-phytanyl)-sn-glycerol 1-phosphate + 8 NAD+ <=> 2,3-Bis-(O-geranylgeranyl)-sn-glycerol 1-phosphate + 8 NADH + 8 H+ (R10325, EC 1.3.1.101). Catalysed by digeranylgeranylglycerophospholipid reductase: Tgr7_2205.
2,3-Bis-(O-geranylgeranyl)-sn-glycerol 1-phosphate <=> 2,3-Bis-(O-phytanyl)-sn-glycerol 1-phosphate. 2,3-Bis-(O-phytanyl)-sn-glycerol 1-phosphate + 8 NADP+ <=> 2,3-Bis-(O-geranylgeranyl)-sn-glycerol 1-phosphate + 8 NADPH + 8 H+ (R10326, EC 1.3.1.101). Catalysed by digeranylgeranylglycerophospholipid reductase: Tgr7_2205.
2,3-Bis-(O-geranylgeranyl)-sn-glycerol 1-phosphate <=> 2,3-Bis-(O-phytanyl)-sn-glycerol 1-phosphate. 2,3-Bis-(O-phytanyl)-sn-glycerol 1-phosphate + Acceptor <=> 2,3-Bis-(O-geranylgeranyl)-sn-glycerol 1-phosphate + Reduced acceptor (R10331, EC 1.3.7.11). Catalysed by digeranylgeranylglycerophospholipid reductase: Tgr7_2205.
Pyruvate <=> Phosphoenolpyruvate. ATP + Pyruvate + H2O <=> AMP + Phosphoenolpyruvate + Orthophosphate (R00199, EC 2.7.9.2). Catalysed by pyruvate, water dikinase: Tgr7_2934.
Pyruvate <=> Phosphoenolpyruvate. ATP + Pyruvate <=> ADP + Phosphoenolpyruvate (R00200, EC 2.7.1.40). Catalysed by pyruvate kinase: Tgr7_2890, Tgr7_3178.
Pyruvate <=> Acetyl-CoA. Pyruvate + CoA + NAD+ <=> Acetyl-CoA + CO2 + NADH + H+ (R00209, EC 1.2.1.104). Catalysed by pyruvate dehydrogenase E1 component: Tgr7_2456; dihydrolipoyl dehydrogenase: Tgr7_0145, Tgr7_2256, Tgr7_2454; pyruvate dehydrogenase E2 component (dihydrolipoyllysine-residue acetyltransferase): Tgr7_2455.
4-Coumarate <=> 4-Hydroxystyrene. 4-Coumarate <=> 4-Hydroxystyrene + CO2 (R02952, EC 4.1.1.102). Catalysed by flavin prenyltransferase: Tgr7_2428.
Sinapyl alcohol <=> Syringyl lignin (R03919, EC 1.11.1.21). Catalysed by catalase-peroxidase: Tgr7_1107.
L-Tyrosine <=> 3-(4-Hydroxyphenyl)pyruvate. L-Tyrosine + 2-Oxoglutarate <=> 3-(4-Hydroxyphenyl)pyruvate + L-Glutamate (R00734, EC 2.6.1.1, 2.6.1.9). Catalysed by aspartate aminotransferase: Tgr7_1760; histidinol-phosphate aminotransferase: Tgr7_0746, Tgr7_1539.
Coniferyl alcohol <=> Guaiacyl lignin (R02596, EC 1.11.1.21). Catalysed by catalase-peroxidase: Tgr7_1107.
4-Coumaryl alcohol <=> p-Hydroxyphenyl lignin (R04007, EC 1.11.1.21). Catalysed by catalase-peroxidase: Tgr7_1107.
Dimethylallyl diphosphate <=> tRNA containing 6-isopentenyladenosine. Dimethylallyl diphosphate + tRNA adenine <=> Diphosphate + tRNA containing 6-isopentenyladenosine (R01122, EC 2.5.1.75). Catalysed by tRNA dimethylallyltransferase: Tgr7_0896.
Dimethylallyl diphosphate <=> 1-Hydroxy-2-methyl-2-butenyl 4-diphosphate. Dimethylallyl diphosphate + 2 Oxidized ferredoxin + H2O <=> 1-Hydroxy-2-methyl-2-butenyl 4-diphosphate + 2 Reduced ferredoxin + 2 H+ (R08210, EC 1.17.7.4). Catalysed by 4-hydroxy-3-methylbut-2-en-1-yl diphosphate reductase: Tgr7_3219.
Menaquinone <=> Menaquinol. Menaquinone + H+ + NADH <=> Menaquinol + NAD+ (R02964, EC 1.6.5.2). Catalysed by NAD(P)H dehydrogenase (quinone): Tgr7_1683, Tgr7_2247.
Phylloquinol <=> Phylloquinone. Phylloquinone + NADH + H+ <=> Phylloquinol + NAD+ (R03816, EC 1.6.5.2). Catalysed by NAD(P)H dehydrogenase (quinone): Tgr7_1683, Tgr7_2247.
2-Oxoglutarate <=> Succinyl-CoA. 2-Oxoglutarate + CoA + NAD+ <=> Succinyl-CoA + CO2 + NADH + H+ (R08549, EC 1.2.1.105). Catalysed by 2-oxoglutarate dehydrogenase E1 component: Tgr7_0079; dihydrolipoyl dehydrogenase: Tgr7_0145, Tgr7_2256, Tgr7_2454; 2-oxoglutarate dehydrogenase E2 component (dihydrolipoamide succinyltransferase): Tgr7_0078.
L-Glutamate <=> 2-Oxoglutarate. 2 L-Glutamate + NADP+ <=> L-Glutamine + 2-Oxoglutarate + NADPH + H+ (R00114, EC 1.4.1.13). Catalysed by glutamate synthase (NADPH) large chain: Tgr7_3033; glutamate synthase (NADPH) small chain: Tgr7_3019.
L-Glutamate <=> L-Glutamyl 5-phosphate. ATP + L-Glutamate <=> ADP + L-Glutamyl 5-phosphate (R00239, EC 2.7.2.11). Catalysed by glutamate 5-kinase: Tgr7_3209.
L-Glutamate <=> N-Acetyl-L-glutamate. Acetyl-CoA + L-Glutamate <=> CoA + N-Acetyl-L-glutamate (R00259, EC 2.3.1.1). Catalysed by glutamate N-acetyltransferase / amino-acid N-acetyltransferase: Tgr7_0780; amino-acid N-acetyltransferase: Tgr7_0572.
N-Acetyl-L-glutamate <=> N-Acetyl-L-glutamate 5-phosphate. ATP + N-Acetyl-L-glutamate <=> ADP + N-Acetyl-L-glutamate 5-phosphate (R02649, EC 2.7.2.8). Catalysed by acetylglutamate kinase: Tgr7_0104.
Uroporphyrinogen I <=> Coproporphyrinogen I. Uroporphyrinogen I <=> Coproporphyrinogen I + 4 CO2 (R04972, EC 4.1.1.37). Catalysed by uroporphyrinogen decarboxylase: Tgr7_3020.
Heme <=> Heme O. Heme + H2O + trans,trans-Farnesyl diphosphate <=> Heme O + Diphosphate (R07411, EC 2.5.1.141). Catalysed by heme o synthase: Tgr7_3003.
Heme O <=> Heme A. Heme O + H2O + 2 Acceptor <=> Heme A + 2 Reduced acceptor (R07412, EC 1.17.99.9). Catalysed by heme a synthase: Tgr7_3001.
3-Phospho-D-glycerate <=> 3-Phospho-D-glyceroyl phosphate. ATP + 3-Phospho-D-glycerate <=> ADP + 3-Phospho-D-glyceroyl phosphate (R01512, EC 2.7.2.3). Catalysed by phosphoglycerate kinase: Tgr7_2891.
3-Phospho-D-glycerate <=> 3-Phosphonooxypyruvate. 3-Phospho-D-glycerate + NAD+ <=> 3-Phosphonooxypyruvate + NADH + H+ (R01513, EC 1.1.1.95). Catalysed by D-3-phosphoglycerate dehydrogenase / 2-oxoglutarate reductase: Tgr7_1472, Tgr7_1537.
L-Serine <=> Pyruvate. L-Serine <=> Pyruvate + Ammonia (R00220, EC 4.3.1.19). Catalysed by threonine dehydratase: Tgr7_2774.
O-Phospho-L-serine <=> 3-Phosphonooxypyruvate. O-Phospho-L-serine + 2-Oxoglutarate <=> 3-Phosphonooxypyruvate + L-Glutamate (R04173, EC 2.6.1.52). Catalysed by phosphoserine aminotransferase: Tgr7_1536.
L-Homocysteine <=> L-Methionine. 5-Methyltetrahydrofolate + L-Homocysteine <=> Tetrahydrofolate + L-Methionine (R00946, EC 2.1.1.13). Catalysed by 5-methyltetrahydrofolate--homocysteine methyltransferase: Tgr7_0650.
2-(2'-Methylthio)ethylmalic acid <=> 3-(2'-Methylthio)ethylmalic acid (R08620, EC 4.2.1.170). Catalysed by 3-isopropylmalate/(R)-2-methylmalate dehydratase large subunit: Tgr7_1245.
2-Oxo-5-methylthiopentanoic acid <=> Homomethionine. 2-Oxo-5-methylthiopentanoic acid + L-Amino acid <=> Homomethionine + 2-Oxo acid (R08622, EC 2.6.1.-). Catalysed by branched-chain amino acid aminotransferase: Tgr7_0464.
L-Homocysteine <=> L-Methionine. 5-Methyltetrahydropteroyltri-L-glutamate + L-Homocysteine <=> Tetrahydropteroyltri-L-glutamate + L-Methionine (R04405, EC 2.1.1.14). Catalysed by 5-methyltetrahydropteroyltriglutamate--homocysteine methyltransferase: Tgr7_0306, Tgr7_0616.
D-Glycerate <=> 2-Phospho-D-glycerate. D-Glycerate + ATP <=> 2-Phospho-D-glycerate + ADP (R08572, EC 2.7.1.165). Catalysed by glycerate 2-kinase: Tgr7_0931.
2-Phospho-D-glycerate <=> Phosphoenolpyruvate. 2-Phospho-D-glycerate <=> Phosphoenolpyruvate + H2O (R00658, EC 4.2.1.11). Catalysed by enolase 1/2/3: Tgr7_1184.
2-Phospho-D-glycerate <=> 3-Phospho-D-glycerate (R01518, EC 5.4.2.12). Catalysed by 2,3-bisphosphoglycerate-independent phosphoglycerate mutase: Tgr7_0222.
Ammonia <=> L-Glutamine. L-Glutamine + H2O <=> L-Glutamate + Ammonia (R00256, EC 6.3.5.5). Catalysed by carbamoyl-phosphate synthase large subunit: Tgr7_0977; carbamoyl-phosphate synthase small subunit: Tgr7_0975.
L-Proline <=> (S)-1-Pyrroline-5-carboxylate. L-Proline + NAD+ <=> (S)-1-Pyrroline-5-carboxylate + NADH + H+ (R01248, EC 1.5.1.2). Catalysed by pyrroline-5-carboxylate reductase: Tgr7_2920.
L-Proline <=> (S)-1-Pyrroline-5-carboxylate. L-Proline + NADP+ <=> (S)-1-Pyrroline-5-carboxylate + NADPH + H+ (R01251, EC 1.5.1.2). Catalysed by pyrroline-5-carboxylate reductase: Tgr7_2920.
CDP-diacylglycerol <=> Phosphatidylserine. CDP-diacylglycerol + L-Serine <=> CMP + Phosphatidylserine (R01800, EC 2.7.8.8). Catalysed by CDP-diacylglycerol---serine O-phosphatidyltransferase: Tgr7_2154.
Phosphatidylserine <=> Phosphatidylethanolamine. Phosphatidylserine <=> Phosphatidylethanolamine + CO2 (R02055, EC 4.1.1.65). Catalysed by phosphatidylserine decarboxylase: Tgr7_1234, Tgr7_2155.
Phosphatidate <=> CDP-diacylglycerol. CTP + Phosphatidate <=> Diphosphate + CDP-diacylglycerol (R01799, EC 2.7.7.41). Catalysed by phosphatidate cytidylyltransferase: Tgr7_1164.
Phosphatidate <=> 1-Acyl-sn-glycerol 3-phosphate. Phosphatidate + CoA <=> 1-Acyl-sn-glycerol 3-phosphate + Acyl-CoA (R02241, EC 2.3.1.51). Catalysed by 1-acyl-sn-glycerol-3-phosphate acyltransferase: Tgr7_3254.
1,2-Diacyl-sn-glycerol <=> Phosphatidate. ATP + 1,2-Diacyl-sn-glycerol <=> ADP + Phosphatidate (R02240, EC 2.7.1.107). Catalysed by diacylglycerol kinase (ATP): Tgr7_2754.
ADP <=> ATP. ATP + NDP <=> ADP + Nucleoside triphosphate (R00331, EC 2.7.4.6). Catalysed by nucleoside-diphosphate kinase: Tgr7_2052.
L-Glutamate 5-semialdehyde <=> L-Glutamyl 5-phosphate. L-Glutamate 5-semialdehyde + Orthophosphate + NADP+ <=> L-Glutamyl 5-phosphate + NADPH + H+ (R03313, EC 1.2.1.41). Catalysed by glutamate-5-semialdehyde dehydrogenase: Tgr7_2276.
N-Acetyl-L-glutamate 5-semialdehyde <=> N-Acetyl-L-glutamate 5-phosphate. N-Acetyl-L-glutamate 5-semialdehyde + Orthophosphate + NADP+ <=> N-Acetyl-L-glutamate 5-phosphate + NADPH + H+ (R03443, EC 1.2.1.38). Catalysed by N-acetyl-gamma-glutamyl-phosphate reductase: Tgr7_2411.
S-Adenosylmethioninamine + Putrescine <=> Spermidine. S-Adenosylmethioninamine + Putrescine <=> 5'-Methylthioadenosine + Spermidine (R01920, EC 2.5.1.16). Catalysed by spermidine synthase: Tgr7_3123.
sn-Glycerol 3-phosphate <=> Glycerone phosphate. sn-Glycerol 3-phosphate + NAD+ <=> Glycerone phosphate + NADH + H+ (R00842, EC 1.1.1.94). Catalysed by glycerol-3-phosphate dehydrogenase (NAD(P)+): Tgr7_3281.
sn-Glycerol 3-phosphate <=> Glycerone phosphate. sn-Glycerol 3-phosphate + NADP+ <=> Glycerone phosphate + NADPH + H+ (R00844, EC 1.1.1.94). Catalysed by glycerol-3-phosphate dehydrogenase (NAD(P)+): Tgr7_3281.
sn-Glycerol 3-phosphate <=> Glycerone phosphate. sn-Glycerol 3-phosphate + FAD <=> Glycerone phosphate + FADH2 (R00848, EC 1.1.5.3). Catalysed by glycerol-3-phosphate dehydrogenase subunit C: Tgr7_0836.
sn-Glycerol 3-phosphate <=> 1-Acyl-sn-glycerol 3-phosphate. Acyl phosphate + sn-Glycerol 3-phosphate <=> 1-Acyl-sn-glycerol 3-phosphate + Orthophosphate (R12241, EC 2.3.1.275). Catalysed by acyl phosphate:glycerol-3-phosphate acyltransferase: Tgr7_3015.
D-Ribulose 5-phosphate <=> D-Xylulose 5-phosphate (R01529, EC 5.1.3.1). Catalysed by ribulose-phosphate 3-epimerase: Tgr7_2879.
2-Polyprenyl-6-methoxyphenol <=> 2-Polyprenyl-6-methoxy-1,4-benzoquinone. 2-Polyprenyl-6-methoxyphenol + Oxygen <=> 2-Polyprenyl-6-methoxy-1,4-benzoquinone + H2O (R08773, EC 1.14.13.-). Catalysed by 2-octaprenyl-6-methoxyphenol hydroxylase: Tgr7_2763.
2-Polyprenyl-6-methoxy-1,4-benzoquinone <=> 2-Polyprenyl-3-methyl-6-methoxy-1,4-benzoquinone. 2-Polyprenyl-6-methoxy-1,4-benzoquinone + S-Adenosyl-L-methionine <=> 2-Polyprenyl-3-methyl-6-methoxy-1,4-benzoquinone + S-Adenosyl-L-homocysteine (R08774). Catalysed by demethylmenaquinone methyltransferase / 2-methoxy-6-polyprenyl-1,4-benzoquinol methylase: Tgr7_0059.
2-Polyprenyl-3-methyl-6-methoxy-1,4-benzoquinone <=> 2-Polyprenyl-3-methyl-5-hydroxy-6-methoxy-1,4-benzoquinone. 2-Polyprenyl-3-methyl-6-methoxy-1,4-benzoquinone + Reduced acceptor + Oxygen <=> 2-Polyprenyl-3-methyl-5-hydroxy-6-methoxy-1,4-benzoquinone + Acceptor + H2O (R08775, EC 1.14.13.-). Catalysed by 3-demethoxyubiquinol 3-hydroxylase: Tgr7_2793.
D-Fructose 6-phosphate <=> D-Fructose 1,6-bisphosphate. ATP + D-Fructose 6-phosphate <=> ADP + D-Fructose 1,6-bisphosphate (R00756, EC 2.7.1.11). Catalysed by ATP-dependent phosphofructokinase / diphosphate-dependent phosphofructokinase: Tgr7_0282, Tgr7_0355.
D-Fructose 1,6-bisphosphate <=> Glycerone phosphate + D-Glyceraldehyde 3-phosphate (R01068, EC 4.1.2.13). Catalysed by fructose-bisphosphate aldolase, class II: Tgr7_2889.
D-Glyceraldehyde 3-phosphate <=> Glycerone phosphate (R01015, EC 5.3.1.1). Catalysed by triosephosphate isomerase (TIM): Tgr7_0984.
D-Glyceraldehyde 3-phosphate <=> 3-Phospho-D-glyceroyl phosphate. D-Glyceraldehyde 3-phosphate + Orthophosphate + NAD+ <=> 3-Phospho-D-glyceroyl phosphate + NADH + H+ (R01061, EC 1.2.1.12). Catalysed by glyceraldehyde 3-phosphate dehydrogenase (phosphorylating): Tgr7_2892.
D-Glyceraldehyde 3-phosphate + D-Fructose 6-phosphate <=> D-Erythrose 4-phosphate + D-Xylulose 5-phosphate. D-Fructose 6-phosphate + D-Glyceraldehyde 3-phosphate <=> D-Erythrose 4-phosphate + D-Xylulose 5-phosphate (R01067, EC 2.2.1.1). Catalysed by transketolase: Tgr7_2893.
D-Glyceraldehyde 3-phosphate + Sedoheptulose 7-phosphate <=> D-Xylulose 5-phosphate + D-Ribose 5-phosphate. Sedoheptulose 7-phosphate + D-Glyceraldehyde 3-phosphate <=> D-Ribose 5-phosphate + D-Xylulose 5-phosphate (R01641, EC 2.2.1.1). Catalysed by transketolase: Tgr7_2893.
D-Ribose 5-phosphate <=> 5-Phospho-alpha-D-ribose 1-diphosphate. ATP + D-Ribose 5-phosphate <=> AMP + 5-Phospho-alpha-D-ribose 1-diphosphate (R01049, EC 2.7.6.1). Catalysed by ribose-phosphate pyrophosphokinase: Tgr7_0527.
D-Ribose 5-phosphate <=> D-Ribulose 5-phosphate (R01056, EC 5.3.1.6). Catalysed by ribose 5-phosphate isomerase A: Tgr7_2775.
D-Glyceraldehyde 3-phosphate + Sedoheptulose 7-phosphate <=> D-Erythrose 4-phosphate + D-Fructose 6-phosphate. Sedoheptulose 7-phosphate + D-Glyceraldehyde 3-phosphate <=> D-Erythrose 4-phosphate + D-Fructose 6-phosphate (R08575, EC 2.2.1.2). Catalysed by transaldolase: Tgr7_2719.
D-Fructose 6-phosphate <=> D-Fructose 1,6-bisphosphate. D-Fructose 1,6-bisphosphate + H2O <=> D-Fructose 6-phosphate + Orthophosphate (R00762, EC 3.1.3.11). Catalysed by fructose-1,6-bisphosphatase I: Tgr7_0098, Tgr7_0281.
D-Fructose 6-phosphate <=> D-Fructose 1,6-bisphosphate. Diphosphate + D-Fructose 6-phosphate <=> Orthophosphate + D-Fructose 1,6-bisphosphate (R00764, EC 2.7.1.90). Catalysed by ATP-dependent phosphofructokinase / diphosphate-dependent phosphofructokinase: Tgr7_0282, Tgr7_0355.
2-Oxoadipate <=> Glutaryl-CoA. 2-Oxoadipate + CoA + NAD+ <=> Glutaryl-CoA + CO2 + NADH + H+ (R01933, EC 1.2.1.-). Catalysed by dihydrolipoyl dehydrogenase: Tgr7_0145, Tgr7_2256, Tgr7_2454; 2-oxoglutarate dehydrogenase E2 component (dihydrolipoamide succinyltransferase): Tgr7_0078.
Indole <=> L-Tryptophan. L-Serine + Indole <=> L-Tryptophan + H2O (R00674, EC 4.2.1.20). Catalysed by tryptophan synthase alpha chain: Tgr7_1254; tryptophan synthase beta chain: Tgr7_1253; tryptophan synthase beta chain: Tgr7_1594.
S-Adenosyl-L-methionine <=> S-Adenosylmethioninamine. S-Adenosyl-L-methionine + H+ <=> S-Adenosylmethioninamine + CO2 (R00178, EC 4.1.1.50). Catalysed by S-adenosylmethionine decarboxylase: Tgr7_2794.
meso-2,6-Diaminoheptanedioate <=> L-2-Amino-6-oxoheptanedioate. meso-2,6-Diaminoheptanedioate + NADP+ + H2O <=> L-2-Amino-6-oxoheptanedioate + Ammonia + NADPH + H+ (R02755, EC 1.4.1.16). Catalysed by diaminopimelate dehydrogenase: Tgr7_1592.
Urea <=> Urea-1-carboxylate. ATP + Urea + HCO3- <=> ADP + Orthophosphate + Urea-1-carboxylate (R00774, EC 6.3.4.6). Catalysed by urea/guanidine carboxylase: Tgr7_3089.
Urea-1-carboxylate <=> CO2. Urea-1-carboxylate + H2O <=> 2 CO2 + 2 Ammonia (R00005, EC 3.5.1.54). Catalysed by allophanate hydrolase: Tgr7_3090.
L-Arginine <=> Agmatine. L-Arginine <=> Agmatine + CO2 (R00566, EC 4.1.1.19). Catalysed by arginine decarboxylase: Tgr7_3124.
Prephenate <=> 3-(4-Hydroxyphenyl)pyruvate. Prephenate + NAD+ <=> 3-(4-Hydroxyphenyl)pyruvate + CO2 + NADH + H+ (R01728, EC 1.3.1.12). Catalysed by prephenate dehydrogenase: Tgr7_1540.
Isocitrate <=> Oxalosuccinate. Isocitrate + NADP+ <=> Oxalosuccinate + NADPH + H+ (R01899, EC 1.1.1.42). Catalysed by isocitrate dehydrogenase: Tgr7_1840.
Oxalosuccinate <=> 2-Oxoglutarate. Oxalosuccinate <=> 2-Oxoglutarate + CO2 (R00268, EC 1.1.1.42). Catalysed by isocitrate dehydrogenase: Tgr7_1840.
(S)-Malate <=> Fumarate. (S)-Malate <=> Fumarate + H2O (R01082, EC 4.2.1.2). Catalysed by fumarate hydratase, class II: Tgr7_1848.
D-Glucose 1-phosphate <=> alpha-D-Glucose 6-phosphate (R00959, EC 5.4.2.2). Catalysed by phosphoglucomutase: Tgr7_1484.
alpha-D-Glucose 6-phosphate <=> beta-D-Glucose 6-phosphate (R02739, EC 5.1.3.15, 5.3.1.9). Catalysed by glucose-6-phosphate 1-epimerase: Tgr7_2611; glucose-6-phosphate isomerase: Tgr7_0871.
beta-D-Glucose 6-phosphate <=> D-Glucono-1,5-lactone 6-phosphate. beta-D-Glucose 6-phosphate + NADP+ <=> D-Glucono-1,5-lactone 6-phosphate + NADPH + H+ (R02736, EC 1.1.1.363, 1.1.1.49). Catalysed by glucose-6-phosphate 1-dehydrogenase: Tgr7_0872.
D-Glucono-1,5-lactone 6-phosphate <=> 6-Phospho-D-gluconate. D-Glucono-1,5-lactone 6-phosphate + H2O <=> 6-Phospho-D-gluconate (R02035, EC 3.1.1.31). Catalysed by 6-phosphogluconolactonase: Tgr7_2720.
6-Phospho-D-gluconate <=> D-Ribulose 5-phosphate. 6-Phospho-D-gluconate + NADP+ <=> D-Ribulose 5-phosphate + CO2 + NADPH + H+ (R01528, EC 1.1.1.44). Catalysed by 6-phosphogluconate dehydrogenase: Tgr7_0873.
6-Phospho-D-gluconate <=> D-Ribulose 5-phosphate. 6-Phospho-D-gluconate + NAD+ <=> D-Ribulose 5-phosphate + CO2 + NADH + H+ (R10221, EC 1.1.1.343). Catalysed by 6-phosphogluconate dehydrogenase: Tgr7_0873.
beta-D-Glucose 6-phosphate <=> D-Glucono-1,5-lactone 6-phosphate. beta-D-Glucose 6-phosphate + NAD+ <=> D-Glucono-1,5-lactone 6-phosphate + NADH + H+ (R10907, EC 1.1.1.363). Catalysed by glucose-6-phosphate 1-dehydrogenase: Tgr7_0872.
alpha-D-Glucose 6-phosphate <=> beta-D-Fructose 6-phosphate (R02740, EC 5.3.1.9). Catalysed by glucose-6-phosphate isomerase: Tgr7_0871.
alpha-D-Glucose 6-phosphate <=> D-Fructose 6-phosphate (R13199, EC 5.3.1.9). Catalysed by glucose-6-phosphate isomerase: Tgr7_0871.
D-Glucose 1-phosphate <=> D-Glucose 6-phosphate (R08639, EC 5.4.2.2). Catalysed by phosphoglucomutase: Tgr7_1484.
D-Glucose 6-phosphate <=> D-Glucose. ATP + D-Glucose <=> ADP + D-Glucose 6-phosphate (R00299, EC 2.7.1.2). Catalysed by glucokinase: Tgr7_2721.
D-Glucose 6-phosphate <=> D-Fructose 6-phosphate (R00771, EC 5.3.1.9). Catalysed by glucose-6-phosphate isomerase: Tgr7_0871.
1D-myo-Inositol 3-phosphate <=> myo-Inositol. 1D-myo-Inositol 3-phosphate + H2O <=> myo-Inositol + Orthophosphate (R01187, EC 3.1.3.25). Catalysed by myo-inositol-1(or 4)-monophosphatase: Tgr7_0673, Tgr7_2063.
Starch <=> D-Glucose 1-phosphate. Starch + Orthophosphate <=> Amylose + D-Glucose 1-phosphate (R02111, EC 2.4.1.1). Catalysed by glycogen phosphorylase: Tgr7_0359, Tgr7_0534; 4-alpha-glucanotransferase: Tgr7_2071.
L-Homoserine <=> O-Succinyl-L-homoserine. Succinyl-CoA + L-Homoserine <=> CoA + O-Succinyl-L-homoserine (R01777, EC 2.3.1.46). Catalysed by homoserine O-succinyltransferase/O-acetyltransferase: Tgr7_0495.
Succinate <=> Succinyl-CoA. ATP + Succinate + CoA <=> ADP + Orthophosphate + Succinyl-CoA (R00405, EC 6.2.1.5). Catalysed by succinyl-CoA synthetase alpha subunit: Tgr7_0810; succinyl-CoA synthetase beta subunit: Tgr7_0808.
Succinate <=> Fumarate. Quinone + Succinate <=> Hydroquinone + Fumarate (R02164, EC 1.3.5.1). Catalysed by succinate dehydrogenase flavoprotein subunit: Tgr7_1467; succinate dehydrogenase iron-sulfur subunit: Tgr7_1481; succinate dehydrogenase cytochrome b subunit: Tgr7_1465; succinate dehydrogenase membrane anchor subunit: Tgr7_1466.
L-Threonine <=> 2-Oxobutanoate. L-Threonine <=> 2-Oxobutanoate + Ammonia (R00996, EC 4.3.1.19). Catalysed by threonine dehydratase: Tgr7_2774.
Fe-coproporphyrin III <=> Coproporphyrin III. Fe-coproporphyrin III + 2 H+ <=> Coproporphyrin III + Fe2+ (R11329, EC 4.99.1.9). Catalysed by protoporphyrin/coproporphyrin ferrochelatase: Tgr7_0266.
Aminofructose 6-phosphate <=> Iminoerythrose 4-phosphate. Aminofructose 6-phosphate + D-Ribose 5-phosphate <=> Iminoerythrose 4-phosphate + Sedoheptulose 7-phosphate (R06590, EC 2.2.1.1). Catalysed by transketolase: Tgr7_2893.
AMP <=> ADP. ATP + AMP <=> 2 ADP (R00127, EC 2.7.4.3). Catalysed by adenylate kinase: Tgr7_0354, Tgr7_2713.
IMP <=> 1-(5'-Phosphoribosyl)-5-formamido-4-imidazolecarboxamide. IMP + H2O <=> 1-(5'-Phosphoribosyl)-5-formamido-4-imidazolecarboxamide (R01127, EC 3.5.4.10). Catalysed by phosphoribosylaminoimidazolecarboxamide formyltransferase / IMP cyclohydrolase: Tgr7_0361.
IMP <=> Xanthosine 5'-phosphate. IMP + NAD+ + H2O <=> Xanthosine 5'-phosphate + NADH + H+ (R01130, EC 1.1.1.205). Catalysed by IMP dehydrogenase: Tgr7_1035.
Xanthosine 5'-phosphate <=> Xanthine. Xanthosine 5'-phosphate + Diphosphate <=> Xanthine + 5-Phospho-alpha-D-ribose 1-diphosphate (R02142, EC 2.4.2.8). Catalysed by hypoxanthine phosphoribosyltransferase: Tgr7_1752.
Xanthosine 5'-phosphate <=> Xanthosine. Xanthosine 5'-phosphate + H2O <=> Xanthosine + Orthophosphate (R02719, EC 3.1.3.5). Catalysed by 5'/3'-nucleotidase: Tgr7_1432; 5'-nucleotidase / UDP-sugar diphosphatase: Tgr7_2431.
Xanthosine <=> Xanthine. Xanthosine + Orthophosphate <=> Xanthine + alpha-D-Ribose 1-phosphate (R02297, EC 2.4.2.1). Catalysed by purine/pyrimidine-nucleoside phosphorylase: Tgr7_0015.
L-Asparagine <=> L-Aspartate. L-Asparagine + H2O <=> L-Aspartate + Ammonia (R00485, EC 3.5.1.1). Catalysed by L-asparaginase / beta-aspartyl-peptidase: Tgr7_0555.
Sulfate <=> Adenylyl sulfate. ATP + Sulfate <=> Diphosphate + Adenylyl sulfate (R00529, EC 2.7.7.4). Catalysed by sulfate adenylyltransferase: Tgr7_0353.
L-Asparagine <=> L-Aspartate. ATP + L-Aspartate + L-Glutamine + H2O <=> AMP + Diphosphate + L-Asparagine + L-Glutamate (R00578, EC 6.3.5.4). Catalysed by asparagine synthase (glutamine-hydrolysing): Tgr7_0185, Tgr7_2360, Tgr7_2387, Tgr7_2461.
N-Acetylornithine <=> L-Ornithine. N-Acetylornithine + H2O <=> Acetate + L-Ornithine (R00669, EC 3.5.1.16). Catalysed by acetylornithine deacetylase: Tgr7_0573.
(S)-Lactate <=> Pyruvate. (S)-Lactate + NAD+ <=> Pyruvate + NADH + H+ (R00703, EC 1.1.1.27). Catalysed by L-lactate dehydrogenase: Tgr7_1919.
5-Phosphoribosylamine <=> 5-Phospho-alpha-D-ribose 1-diphosphate. 5-Phosphoribosylamine + Diphosphate + L-Glutamate <=> L-Glutamine + 5-Phospho-alpha-D-ribose 1-diphosphate + H2O (R01072, EC 2.4.2.14). Catalysed by amidophosphoribosyltransferase: Tgr7_1259.
L-Leucine <=> 4-Methyl-2-oxopentanoate. L-Leucine + 2-Oxoglutarate <=> 4-Methyl-2-oxopentanoate + L-Glutamate (R01090, EC 2.6.1.42). Catalysed by branched-chain amino acid aminotransferase: Tgr7_0464.
beta-D-Glucose <=> beta-D-Glucose 6-phosphate. ATP + beta-D-Glucose <=> ADP + beta-D-Glucose 6-phosphate (R01600, EC 2.7.1.2). Catalysed by glucokinase: Tgr7_2721.
Apo-[acyl-carrier protein] <=> Acyl-carrier protein. CoA + Apo-[acyl-carrier protein] <=> Adenosine 3',5'-bisphosphate + Acyl-carrier protein (R01625, EC 2.7.8.7). Catalysed by holo-[acyl-carrier protein] synthase: Tgr7_1096.
alpha-D-Glucose <=> alpha-D-Glucose 6-phosphate. ATP + alpha-D-Glucose <=> ADP + alpha-D-Glucose 6-phosphate (R01786, EC 2.7.1.2). Catalysed by glucokinase: Tgr7_2721.
N-Acetylornithine <=> N-Acetyl-L-glutamate 5-semialdehyde. N-Acetylornithine + 2-Oxoglutarate <=> N-Acetyl-L-glutamate 5-semialdehyde + L-Glutamate (R02283, EC 2.6.1.11). Catalysed by acetylornithine/N-succinyldiaminopimelate aminotransferase: Tgr7_2464.
5-Phosphoribosylamine <=> 5'-Phosphoribosylglycinamide. ATP + 5-Phosphoribosylamine + Glycine <=> ADP + Orthophosphate + 5'-Phosphoribosylglycinamide (R04144, EC 6.3.4.13). Catalysed by phosphoribosylamine---glycine ligase: Tgr7_0360.
5'-Phosphoribosylglycinamide <=> 5'-Phosphoribosyl-N-formylglycinamide. 10-Formyltetrahydrofolate + 5'-Phosphoribosylglycinamide <=> Tetrahydrofolate + 5'-Phosphoribosyl-N-formylglycinamide (R04325, EC 2.1.2.2). Catalysed by phosphoribosylglycinamide formyltransferase 1: Tgr7_2254.
5'-Phosphoribosyl-N-formylglycinamide <=> 2-(Formamido)-N1-(5'-phosphoribosyl)acetamidine. ATP + 5'-Phosphoribosyl-N-formylglycinamide + L-Glutamine + H2O <=> ADP + Orthophosphate + 2-(Formamido)-N1-(5'-phosphoribosyl)acetamidine + L-Glutamate (R04463, EC 6.3.5.3). Catalysed by phosphoribosylformylglycinamidine synthase: Tgr7_1501.
2-(Formamido)-N1-(5'-phosphoribosyl)acetamidine <=> Aminoimidazole ribotide. ATP + 2-(Formamido)-N1-(5'-phosphoribosyl)acetamidine <=> ADP + Orthophosphate + Aminoimidazole ribotide (R04208, EC 6.3.3.1). Catalysed by phosphoribosylformylglycinamidine cyclo-ligase: Tgr7_2253.
Aminoimidazole ribotide <=> 5-Carboxyamino-1-(5-phospho-D-ribosyl)imidazole. ATP + Aminoimidazole ribotide + HCO3- <=> ADP + Orthophosphate + 5-Carboxyamino-1-(5-phospho-D-ribosyl)imidazole (R07404, EC 6.3.4.18). Catalysed by 5-(carboxyamino)imidazole ribonucleotide synthase: Tgr7_2884.
5-Carboxyamino-1-(5-phospho-D-ribosyl)imidazole <=> 1-(5-Phospho-D-ribosyl)-5-amino-4-imidazolecarboxylate (R07405, EC 5.4.99.18). Catalysed by 5-(carboxyamino)imidazole ribonucleotide mutase: Tgr7_2885.
1-(5-Phospho-D-ribosyl)-5-amino-4-imidazolecarboxylate <=> 1-(5'-Phosphoribosyl)-5-amino-4-(N-succinocarboxamide)-imidazole. ATP + 1-(5-Phospho-D-ribosyl)-5-amino-4-imidazolecarboxylate + L-Aspartate <=> ADP + Orthophosphate + 1-(5'-Phosphoribosyl)-5-amino-4-(N-succinocarboxamide)-imidazole (R04591, EC 6.3.2.6). Catalysed by phosphoribosylaminoimidazole-succinocarboxamide synthase: Tgr7_2886.
1-(5'-Phosphoribosyl)-5-amino-4-(N-succinocarboxamide)-imidazole <=> 1-(5'-Phosphoribosyl)-5-amino-4-imidazolecarboxamide. 1-(5'-Phosphoribosyl)-5-amino-4-(N-succinocarboxamide)-imidazole <=> Fumarate + 1-(5'-Phosphoribosyl)-5-amino-4-imidazolecarboxamide (R04559, EC 4.3.2.2). Catalysed by adenylosuccinate lyase: Tgr7_1849.
1-(5'-Phosphoribosyl)-5-amino-4-imidazolecarboxamide <=> 1-(5'-Phosphoribosyl)-5-formamido-4-imidazolecarboxamide. 10-Formyltetrahydrofolate + 1-(5'-Phosphoribosyl)-5-amino-4-imidazolecarboxamide <=> Tetrahydrofolate + 1-(5'-Phosphoribosyl)-5-formamido-4-imidazolecarboxamide (R04560, EC 2.1.2.3). Catalysed by phosphoribosylaminoimidazolecarboxamide formyltransferase / IMP cyclohydrolase: Tgr7_0361.
5'-Phosphoribosylglycinamide <=> 5'-Phosphoribosyl-N-formylglycinamide. Formate + ATP + 5'-Phosphoribosylglycinamide <=> ADP + Orthophosphate + 5'-Phosphoribosyl-N-formylglycinamide (R06974, EC 6.3.1.21). Catalysed by phosphoribosylglycinamide formyltransferase 2: Tgr7_3291.
2-Octaprenyl-6-methoxy-1,4-benzoquinone <=> 2-Octaprenyl-3-methyl-6-methoxy-1,4-benzoquinone. 2-Octaprenyl-6-methoxy-1,4-benzoquinone + S-Adenosyl-L-methionine <=> 2-Octaprenyl-3-methyl-6-methoxy-1,4-benzoquinone + S-Adenosyl-L-homocysteine (R04990). Catalysed by demethylmenaquinone methyltransferase / 2-methoxy-6-polyprenyl-1,4-benzoquinol methylase: Tgr7_0059.
2-Octaprenyl-3-methyl-5-hydroxy-6-methoxy-1,4-benzoquinone <=> Ubiquinone-8. 2-Octaprenyl-3-methyl-5-hydroxy-6-methoxy-1,4-benzoquinone + S-Adenosyl-L-methionine <=> Ubiquinone-8 + S-Adenosyl-L-homocysteine (R05614, EC 2.1.1.64). Catalysed by 2-polyprenyl-6-hydroxyphenyl methylase / 3-demethylubiquinone-9 3-methyltransferase: Tgr7_1530, Tgr7_1603.
UDP-glucose <=> D-Glucose 1-phosphate. UTP + D-Glucose 1-phosphate <=> Diphosphate + UDP-glucose (R00289, EC 2.7.7.9). Catalysed by UTP--glucose-1-phosphate uridylyltransferase: Tgr7_1549.
D-Fructose <=> D-Fructose 6-phosphate. ATP + D-Fructose <=> ADP + D-Fructose 6-phosphate (R00760, EC 2.7.1.4). Catalysed by fructokinase: Tgr7_0095, Tgr7_2646.
UDP-glucose <=> Sucrose 6'-phosphate. UDP-glucose + D-Fructose 6-phosphate <=> UDP + Sucrose 6'-phosphate (R00766, EC 2.4.1.14). Catalysed by sucrose-phosphate synthase: Tgr7_0708.
Sucrose <=> D-Fructose. Sucrose + H2O <=> D-Fructose + D-Glucose (R00801, EC 3.2.1.26). Catalysed by beta-fructofuranosidase: Tgr7_0707.
Sucrose <=> UDP-glucose. UDP-glucose + D-Fructose <=> UDP + Sucrose (R00806, EC 2.4.1.13). Catalysed by sucrose synthase: Tgr7_0177.
Links UDP-glucose and UDP-6-sulfoquinovose. UDP-glucose + Sulfite <=> UDP-6-sulfoquinovose + H2O (R05775, EC 3.13.1.1). Catalysed by UDP-sulfoquinovose synthase: Tgr7_2097.
Prephytoene diphosphate <=> all-trans-Phytoene + Diphosphate (R07270, EC 2.5.1.32). Catalysed by 15-cis-phytoene synthase: Tgr7_1524.
Enzyme N6-(dihydrolipoyl)lysine + NAD+ <=> Enzyme N6-(lipoyl)lysine + NADH + H+ (R07618, EC 1.8.1.4). Catalysed by dihydrolipoyl dehydrogenase: Tgr7_0145, Tgr7_2256, Tgr7_2454.

Other genes on the map:
Tgr7_1912: putative glycerol-3-phosphate acyltransferase PlsX [K03621; EC 2.3.1.274]
Tgr7_1361: glycosy hydrolase family protein [K12251; EC 3.5.1.53]

This pathway is Biosynthesis of secondary metabolites - Thioalkalivibrio sulfidiphilus.
KEGG pathway tgr01110

Modules complete in this genome:
Valine/isoleucine biosynthesis, pyruvate => valine / 2-oxobutanoate => isoleucine (M00019)
Shikimate pathway, phosphoenolpyruvate + erythrose-4P => chorismate (M00022)
Tryptophan biosynthesis, chorismate => tryptophan (M00023)
Riboflavin biosynthesis, plants and bacteria, GTP => riboflavin/FMN/FAD (M00125)
Histidine biosynthesis, PRPP => histidine (M00026)
Glyoxylate cycle (M00012)
Ubiquinone biosynthesis, prokaryotes, chorismate (+ polyprenyl-PP) => ubiquinol (M00117)
Threonine biosynthesis, aspartate => homoserine => threonine (M00018)
Heme biosynthesis, plants and bacteria, glutamate => heme (M00121)
Leucine biosynthesis, 2-oxoisovalerate => 2-oxoisocaproate (M00432)
Siroheme biosynthesis, glutamyl-tRNA => siroheme (M00846)
dTDP-L-Rha biosynthesis, Glc-1P => dTDP-L-Rha (M00793)
